Lysine Metabolism in Klebsiella pneumoniae strain KP9722
Subsystem of iYL1228 strain model KP9722, a genome-scale metabolic model of Klebsiella pneumoniae strain KP9722. It holds 5 reactions and 5 genes.

1. Cadaverine aminotranferase (DAPAT)
   1,5-Diaminopentane + 2-Oxoglutarate → L-Glutamate + H2O + H+ + Piperideine  (cytosol)

2. 5-aminopentanoate:2-oxoglutarate aminotransferase (APTNAT), EC 2.6.1.48
   5-Aminopentanoate + 2-Oxoglutarate ⇌ L-Glutamate + 5-Oxopentanoate  (cytosol)
   Genes: gabT

3. Glutarate-semialdehyde:NAD+ oxidoreductase (OXPTNDH), EC 1.2.1.20
   H2O + NAD+ + 5-Oxopentanoate ⇌ Glutarate + 2 H+ + NADH  (cytosol)
   Genes: gabD or KPN_04772

4. Glutaryl-CoA synthetase (GLCOAS), EC 6.2.1.6
   ATP C10H12N5O13P3 + CoA + Glutarate → ADP C10H12N5O10P2 + Glutaryl-CoA mitochondria + Phosphate  (cytosol)
   Genes: sucD

5. Piperideine dehydrogenase (PPRDNDH), EC 1.5.1
   2 H2O + NAD+ + Piperideine → 5-Aminopentanoate + H+ + NADH  (cytosol)
   Genes: garR

Genes: gabT, sucD, gabD, KPN_04772, garR